Cardiolipin Biosynthesis CL(i-12:0/18:2(9Z,11Z)/i-18:0/i-13:0) (SMP0049345, PW050253)

Organism: Homo sapiens
Category: Disease

Summary
Cardiolipin (CL) is an important component of the inner mitochondrial membrane where it constitutes about 20% of the total lipid composition. It is essential for the optimal function of numerous enzymes that are involved in mitochondrial energy metabolism. (Wikipedia) Cardiolipin biosynthesis occurs mainly in the mitochondria, but there also exists an alternative synthesis route for CDP-diacylglycerol that takes place in the endoplasmic reticulum. This second route may supplement this pathway. All membrane-localized enzymes are coloured dark green in the image. First, dihydroxyacetone phosphate (or glycerone phosphate) from glycolysis is used by the cytosolic enzyme glycerol-3-phosphate dehydrogenase [NAD(+)] to synthesize sn-glycerol 3-phosphate. Second, the mitochondrial outer membrane enzyme glycerol-3-phosphate acyltransferase esterifies an acyl-group to the sn-1 position of sn-glycerol 3-phosphate to form 1-acyl-sn-glycerol 3-phosphate (lysophosphatidic acid or LPA). Third, the enzyme 1-acyl-sn-glycerol-3-phosphate acyltransferase converts LPA into phosphatidic acid (PA or 1,2-diacyl-sn-glycerol 3-phosphate) by esterifying an acyl-group to the sn-2 position of the glycerol backbone. PA is then transferred to the inner mitochondrial membrane to continue cardiolipin synthesis. Fourth, magnesium-dependent phosphatidate cytidylyltransferase catalyzes the conversion of PA into CDP-diacylglycerol. Fifth, CDP-diacylglycerol--glycerol-3-phosphate 3-phosphatidyltransferase synthesizes phosphatidylglycerophosphate (PGP). Sixth, phosphatidylglycerophosphatase and protein-tyrosine phosphatase dephosphorylates PGP to form phosphatidylglycerol (PG). Last, cardiolipin synthase catalyzes the synthesis of cardiolipin by transferring a phosphatidyl group from a second CDP-diacylglycerol to PG. It requires a divalent metal cation cofactor. Newly synthesized cardiolipins undergo remodeling, a process carried out by the enzyme tafazzin. A mutated tafazzin gene disrupts this post-synthetic remodeling and causes Barth syndrome (BTHS), an X-linked human disease (PMID: 16973164). BTHS patients seem to lack acyl specificity and consequently, many potential cardiolipin species can exist (PMID: 16226238).

Reactions and transport
1. NADH + Dihydroxyacetone phosphate + Hydrogen Ion => NAD + Glycerol 3-phosphate; enzyme: Glycerol-3-phosphate dehydrogenase [NAD(+)], cytoplasmic (GPD1)
2. Isododecanoyl-CoA + Glycerol 3-phosphate => Coenzyme A + LPA(i-12:0/0:0); enzyme: Glycerol-3-phosphate acyltransferase 1, mitochondrial (GPAM)
3. LPA(i-12:0/0:0) + (9Z,11Z)-Octadecadienoyl-CoA => Coenzyme A + PA(i-12:0/18:2(9Z,11Z)); enzyme: 1-acyl-sn-glycerol-3-phosphate acyltransferase epsilon (AGPAT5)
4. Cytidine triphosphate + PA(i-12:0/18:2(9Z,11Z)) => CDP-DG(i-12:0/18:2(9Z,11Z)) + Pyrophosphate; enzyme: Phosphatidate cytidylyltransferase 2 (CDS2); EC 2.7.7.41
5. CDP-DG(i-12:0/18:2(9Z,11Z)) + Glycerol 3-phosphate => Cytidine monophosphate + PGP(i-12:0/18:2(9Z,11Z)); enzyme: CDP-diacylglycerol--glycerol-3-phosphate 3-phosphatidyltransferase, mitochondrial (PGS1); EC 2.7.8.5
6. PGP(i-12:0/18:2(9Z,11Z)) + Water => PG(i-12:0/18:2(9Z,11Z)) + Phosphate; enzyme: Phosphatidylglycerophosphatase and protein-tyrosine phosphatase 1 (PTPMT1)
7. CDP-DG(i-18:0/i-13:0) + PG(i-12:0/18:2(9Z,11Z)) => Cytidine monophosphate + CL(i-12:0/18:2(9Z,11Z)/i-18:0/i-13:0); enzyme: Cardiolipin synthase (CRLS1)

Linked pathways
Glycolysis via Dihydroxyacetone phosphate

Proteins
Phosphatidate cytidylyltransferase 2 (CDS2, O95674); Cardiolipin synthase (CRLS1, Q9UJA2); CDP-diacylglycerol--glycerol-3-phosphate 3-phosphatidyltransferase, mitochondrial (PGS1, Q32NB8); Glycerol-3-phosphate acyltransferase 1, mitochondrial (GPAM, Q9HCL2); Glycerol-3-phosphate dehydrogenase [NAD(+)], cytoplasmic (GPD1, P21695); Phosphatidylglycerophosphatase and protein-tyrosine phosphatase 1 (PTPMT1, Q8WUK0); 1-acyl-sn-glycerol-3-phosphate acyltransferase epsilon (AGPAT5, Q9NUQ2)

Metabolites
(9Z,11Z)-Octadecadienoyl-CoA; CDP-DG(i-12:0/18:2(9Z,11Z)); CDP-DG(i-18:0/i-13:0); CL(i-12:0/18:2(9Z,11Z)/i-18:0/i-13:0); Coenzyme A; Cytidine monophosphate; Cytidine triphosphate; Dihydroxyacetone phosphate; Glycerol 3-phosphate; Hydrogen Ion; Isododecanoyl-CoA; LPA(i-12:0/0:0); NAD; NADH; PA(i-12:0/18:2(9Z,11Z)); PG(i-12:0/18:2(9Z,11Z)); PGP(i-12:0/18:2(9Z,11Z)); Phosphate; Pyrophosphate; Water

References
PMID 16678169, PMID 21173190, PMID 22409430, PMID 18238778, PMID 16460752, PMID 24549054, PMID 7772607, PMID 14702039, PMID 17974005